One subsystem of AGORA2 Streptococcus agalactiae GB00190, a genome-scale metabolic model of Streptococcus agalactiae GB00190, version 2.01: 18 reactions and 23 genes.

1. D-Arabinonate hydro-lyase
   D-Arabinonate ⇌ 2-Dehydro-3-deoxy-D-xylonate + H2O  (cytosol)
   Genes: WP_001270883.1

2. L-arabinitol:NADP oxidoreductase, EC 1.1.1.21
   L-arabinitol + NADP+ ⇌ L-arabinose + H+ + NADPH  (cytosol)
   Genes: SAG0314_RS111245
   MetaNetX MNXR757

3. L-arabinose isomerase, EC 5.3.1.4
   L-arabinose ⇌ L-Ribulose  (cytosol)
   Genes: SAG0314_RS112010 or SAG0314_RS112180 or WP_001294263.1
   MetaNetX MNXR5440

4. 2-deoxy-D-gluconate 3-dehydrogenase
   2-Deoxy-D-gluconate + NAD+ ⇌ 3-Dehydro-2-deoxy-D-gluconate + H+ + NADH  (cytosol)
   Genes: SAG0314_RS110275

5. D-Gluconate:NAD+ 5-oxidoreductase
   D-gluconate + NAD+ ⇌ 5-Dehydro-D-gluconate + H+ + NADH  (cytosol)
   Genes: WP_000139169.1

6. ATP:D-galacturonate 1-phosphotransferase
   ATP + D-Galacturonate ⇌ ADP + D-Galacturonate 1-phosphate  (cytosol)
   Genes: udk [WP_001227823.1]

7. glucuronate isomerase (D-glucuronate), EC 5.3.1.12
   D-glucuronate ⇌ D-Fructuronate  (cytosol)
   Genes: SAG0314_RS118720 or WP_000143787.1
   MetaNetX MNXR2849

8. Mannonate oxidoreductase, EC 1.1.1.57
   D-Mannonate + NAD+ ⇌ D-Fructuronate + H+ + NADH  (cytosol)
   Genes: SAG0314_RS118710
   MetaNetX MNXR3421

9. glucuronate isomerase (D-galacturonate), EC 5.3.1.12
   D-Galacturonate ⇌ D-Tagaturonate  (cytosol)
   Genes: WP_000143787.1 or SAG0314_RS118720
   MetaNetX MNXR84894

10. D-mannonate hydrolyase, EC 4.2.1.8
   D-Mannonate → 2-Dehydro-3-deoxy-D-gluconate + H2O  (cytosol)
   Genes: WP_000426044.1 or SAG0314_RS118715
   MetaNetX MNXR3617

11. 2-dehydro-3-deoxygluconokinase, EC 2.7.1.178, 2.7.1.45
   2-Dehydro-3-deoxy-D-gluconate + ATP → 2-Dehydro-3-deoxy-D-gluconate 6-phosphate + ADP + H+  (cytosol)
   Genes: (SAG0314_RS110285 or SAG0314_RS118740) or SAG0314_RS118065

12. 2-deoxy-D-gluconate 3-dehydrogenase
   2-Dehydro-3-deoxy-D-gluconate + NAD+ ⇌ 2,5-Diketo-3-deoxy-D-gluconate + H+ + NADH  (cytosol)
   Genes: SAG0314_RS110275

13. L-ribulose-5-phosphate 3-epimerase, EC 5.1.3.22, 5.-.-.-
   L-Ribulose 5-phosphate ⇌ L-Xylulose 5-phosphate  (cytosol)
   Genes: 1154905.3.1115_38.peg
   MetaNetX MNXR5347

14. L-ribulose-phosphate 4-epimerase, EC 5.1.3.4
   L-Ribulose 5-phosphate ⇌ D-xylulose 5-phosphate(2-)  (cytosol)
   Genes: SAG0314_RS114450 or WP_001129982.1
   MetaNetX MNXR4588

15. Rhamnulose-1-phosphate aldolase (xylulose-1-phosphate), EC 4.1.2.19
   L-Xylulose 1-phosphate → Dihydroxyacetone phosphate + glycolaldehyde  (cytosol)
   Genes: SAG0314_RS114395
   MetaNetX MNXR55400

16. UDP galactose:undecaprenyl-phosphate galactose phosphotransferase
   Undecaprenyl phosphate + UDP-D-galactose(2-) ⇌ alpha-D-Galactosyl-diphosphoundecaprenol + UMP  (cytosol)
   Genes: SAG0314_RS116485

17. UDP-glucose 4,6-hydro-lyase (UDP-4-dehydro-6-deoxy-D-glucose-forming)
   UDPglucose ⇌ H2O + UDP-4-dehydro-6-deoxy-D-glucose  (cytosol)
   Genes: SAG0314_RS118715 or WP_000426044.1

18. xylose isomerase, EC 5.3.1.5
   aldehydo-D-xylose ⇌ D-xylulose  (cytosol)
   Genes: SAG0314_RS119425 or QOR44_RS02235 [WP_000148892.1]
   MetaNetX MNXR93714

Subsystem: Pentose and glucuronate interconversions